Fatty acid elongation in an organism or community that the file does not name
Subsystem of Rhodoluna (celawson87/reverseEcology), a genome-scale metabolic model of an organism or community that the file does not name. It holds 18 reactions and 3 genes.
The model file names no subsystems; reactions are grouped by the subsystem or pathway that their identifiers have in BiGG, VMH, KEGG or MetaCyc, so a group may be only a fragment of its pathway.

reaction | equation | compartment | EC | gene rule | PMID
(S)-3-Hydroxytetradecanoyl-CoA hydro-lyase | (S)-3-Hydroxytetradecanoyl-CoA <=> H2O + (2E)-Tetradecenoyl-CoA | cytosol | 4.2.1.17, 4.2.1.74 | Rhodoluna_CDS_2659 or Rhodoluna_CDS_2662 | -
Lauroyl-CoA:acetyl-CoA C-acyltransferase | Acetyl-CoA + Lauroyl-CoA <=> CoA + 3-Oxotetradecanoyl-CoA | cytosol | 2.3.1.16 | Rhodoluna_CDS_2660 | -
(S)-3-Hydroxytetradecanoyl-CoA:NAD+ oxidoreductase | NAD + (S)-3-Hydroxytetradecanoyl-CoA <=> NADH + H+ + 3-Oxotetradecanoyl-CoA | cytosol | 1.1.1.211, 1.1.1.35 | unknown gene and Rhodoluna_CDS_2659 | -
(S)-Hydroxydecanoyl-CoA:NAD+ oxidoreductase | NAD + (S)-Hydroxydecanoyl-CoA <=> NADH + H+ + 3-Oxodecanoyl-CoA | cytosol | 1.1.1.211, 1.1.1.35 | unknown gene and Rhodoluna_CDS_2659 | -
Octanoyl-CoA:acetyl-CoA C-acyltransferase | Acetyl-CoA + Octanoyl-CoA <=> CoA + 3-Oxodecanoyl-CoA | cytosol | 2.3.1.16 | Rhodoluna_CDS_2660 | -
(S)-Hydroxydecanoyl-CoA hydro-lyase | (S)-Hydroxydecanoyl-CoA <=> H2O + (2E)-Decenoyl-CoA | cytosol | 4.2.1.17, 4.2.1.74 | Rhodoluna_CDS_2659 or Rhodoluna_CDS_2662 | -
(S)-3-Hydroxydodecanoyl-CoA hydro-lyase | (S)-3-Hydroxydodecanoyl-CoA <=> H2O + (2E)-Dodecenoyl-CoA | cytosol | 4.2.1.17, 4.2.1.74 | Rhodoluna_CDS_2659 or Rhodoluna_CDS_2662 | -
Hexanoyl-CoA:acetyl-CoA C-acyltransferase | Acetyl-CoA + Hexanoyl-CoA <=> CoA + 3-Oxooctanoyl-CoA | cytosol | 2.3.1.16 | Rhodoluna_CDS_2660 | -
(S)-Hydroxyoctanoyl-CoA:NAD+ oxidoreductase | NAD + (S)-Hydroxyoctanoyl-CoA <=> NADH + H+ + 3-Oxooctanoyl-CoA | cytosol | 1.1.1.211, 1.1.1.35 | unknown gene and Rhodoluna_CDS_2659 | -
(S)-3-Hydroxyhexadecanoyl-CoA:NAD+ oxidoreductase | NAD + (S)-3-Hydroxyhexadecanoyl-CoA <=> NADH + H+ + 3-Oxopalmitoyl-CoA | cytosol | 1.1.1.211, 1.1.1.35 | unknown gene and Rhodoluna_CDS_2659 | -
myristoyl-CoA:acetylCoA C-myristoyltransferase | Acetyl-CoA + Myristoyl-CoA <=> CoA + 3-Oxopalmitoyl-CoA | cytosol | 2.3.1.155, 2.3.1.16 | Rhodoluna_CDS_2660 | -
(S)-3-Hydroxydodecanoyl-CoA:NAD+ oxidoreductase | NAD + (S)-3-Hydroxydodecanoyl-CoA <=> NADH + H+ + 3-Oxododecanoyl-CoA | cytosol | 1.1.1.211, 1.1.1.35 | unknown gene and Rhodoluna_CDS_2659 | -
Decanoyl-CoA:acetyl-CoA C-acyltransferase | Acetyl-CoA + Decanoyl-CoA <=> CoA + 3-Oxododecanoyl-CoA | cytosol | 2.3.1.16 | Rhodoluna_CDS_2660 | -
(S)-Hydroxyhexanoyl-CoA hydro-lyase | (S)-Hydroxyhexanoyl-CoA <=> H2O + (2E)-Hexenoyl-CoA | cytosol | 4.2.1.-, 4.2.1.17, 4.2.1.74 | Rhodoluna_CDS_2659 or Rhodoluna_CDS_2662 | -
Acetyl-CoA:acetyl-CoA C-acetyltransferase | Acetyl-CoA + Butyryl-CoA <=> CoA + 3-Oxohexanoyl-CoA | cytosol | 2.3.1.16, 2.3.1.9 | Rhodoluna_CDS_2660 | -
(S)-Hydroxyhexanoyl-CoA:NAD+ oxidoreductase | NAD + (S)-Hydroxyhexanoyl-CoA <=> NADH + H+ + 3-Oxohexanoyl-CoA | cytosol | 1.1.1.211, 1.1.1.35 | unknown gene and Rhodoluna_CDS_2659 | -
(S)-3-Hydroxyhexadecanoyl-CoA hydro-lyase | (S)-3-Hydroxyhexadecanoyl-CoA <=> H2O + (2E)-Hexadecenoyl-CoA | cytosol | 4.2.1.17, 4.2.1.74 | Rhodoluna_CDS_2659 or Rhodoluna_CDS_2662 | -
(S)-Hydroxyoctanoyl-CoA hydro-lyase | (S)-Hydroxyoctanoyl-CoA <=> H2O + (2E)-Octenoyl-CoA | cytosol | 4.2.1.17, 4.2.1.74 | Rhodoluna_CDS_2659 or Rhodoluna_CDS_2662 | -

Genes: Rhodoluna_CDS_2659, Rhodoluna_CDS_2662, Rhodoluna_CDS_2660